One subsystem of M_xanthus_model_V4 (BondonMickael/M_xanthus-E_coli-Predation), a genome-scale metabolic model of an organism or community that the file does not name: 14 reactions and 14 genes.
The model file names no subsystems; reactions are grouped by the subsystem or pathway that their identifiers have in BiGG, VMH, KEGG or MetaCyc, so a group may be only a fragment of its pathway.

1. 5-Amino-2-oxopentanoate:2-oxoglutarate aminotransferase, EC 2.6.1.9
   2-Oxoglutarate + L-histidinol-phosphate <-> L-Glutamate + imidazole acetol-phosphate  (cytosol)
   Genes: MXAN_4038 and MXAN_4228

2. Imidazole-glycerol-3-phosphate synthase, EC 2.4.2.-, 4.3.2.10, 4.1.3.-
   AICAR + D-erythro-imidazol-glycerol-phosphate + L-Glutamate + 2 H+ <-> L-Glutamine + phosphoribulosylformimino-AICAR-phosphate  (cytosol)
   Genes: MXAN_4224 and MXAN_4227

3. N-(5'-Phospho-D-ribosylformimino)-5-amino-1- (5''-phospho-D-ribosyl)-4-imidazolecarboxamide ketol-isomerase [c], EC 5.3.1.16
   H+ + phosphoribosylformiminoaicar-phosphate <-> phosphoribulosylformimino-AICAR-phosphate  (cytosol)
   Genes: MXAN_4226

4. 1-(5-phospho-D-ribosyl)-ATP:diphosphate phospho-alpha-D-ribosyl-transferase [c], EC 2.4.2.17
   ATP + PRPP -> PPi + Phosphoribosyl-ATP  (cytosol)
   Genes: MXAN_4230 or MXAN_4230

5. Phosphoribosyl-ATP pyrophosphohydrolase, EC 3.6.1.31
   H2O + Phosphoribosyl-ATP -> 2 H+ + PPi + Phosphoribosyl-AMP  (cytosol)
   Genes: MXAN_4222

6. 1-(5-phospho-D-ribosyl)-AMP 1,6-hydrolase, EC 3.5.4.19
   H2O + Phosphoribosyl-AMP <-> phosphoribosylformiminoaicar-phosphate  (cytosol)
   Genes: MXAN_4222

7. L-Histidinol-phosphate phosphohydrolase, EC 3.1.3.15
   H2O + L-histidinol-phosphate -> L-Histidinol + Phosphate  (cytosol)
   Genes: MXAN_4223

8. L-Histidinol:NAD+ oxidoreductase, EC 1.1.1.23
   L-Histidinol + NAD <-> L-Histidinal + H+ + NADH  (cytosol)
   Genes: MXAN_4229

9. L-Histidinal:NAD+ oxidoreductase, EC 1.1.1.23
   L-Histidinal + H2O + NAD -> 2 H+ + L-Histidine + NADH  (cytosol)
   Genes: MXAN_4229

10. L-histidine ammonia-lyase (urocanate-forming) [c], EC 4.3.1.3
   L-Histidine -> NH3 + Urocanate  (cytosol)
   Genes: MXAN_3465

11. 4,5-Dihydro-4-oxo-5-imidazolepropanoate hydro-lyase, EC 4.2.1.49
   4-Imidazolone-5-propanoate + H+ <-> H2O + Urocanate  (cytosol)
   Genes: MXAN_4343

12. 4-imidazolone-5-propanoate amidohydrolase, EC 3.5.2.7
   4-Imidazolone-5-propanoate + H2O + H+ -> N-Formimino-L-glutamate  (cytosol)
   Genes: MXAN_4345

13. N-Formimino-L-glutamate iminohydrolase, EC 3.5.3.13
   N-Formimino-L-glutamate + H2O <-> N-Formyl-L-glutamate + NH3  (cytosol)
   Genes: MXAN_1010

14. D-erythro-1-(Imidazol-4-yl)glycerol 3-phosphate hydro-lyase, EC 4.2.1.19
   D-erythro-imidazol-glycerol-phosphate -> H2O + imidazole acetol-phosphate  (cytosol)
   Genes: MXAN_4225

Genes: MXAN_4038, MXAN_4228, MXAN_3465, MXAN_1010, MXAN_4230, MXAN_4223, MXAN_4229, MXAN_4222, MXAN_4226, MXAN_4345, MXAN_4224, MXAN_4227, MXAN_4343, MXAN_4225

Subsystem: Histidine metabolism